# Metabolic pathways - Acinonyx jubatus (cheetah) (part 5 of 14)
KEGG pathway aju01100
Organism: Acinonyx jubatus (cheetah) (Eukaryotes > Animals > Mammals > Carnivora)
The steps and any description are KEGG's general ones. This genome's genes are matched to them by orthology.

Adenine ribonucleotide biosynthesis, IMP => ADP,ATP (module M00049, complete in this genome)
2) N6-(1,2-Dicarboxyethyl)-AMP <=> AMP. N6-(1,2-Dicarboxyethyl)-AMP <=> Fumarate + AMP (R01083, EC 4.3.2.2). Catalysed by adenylosuccinate lyase: ADSL.
3) AMP => ADP. ATP + AMP <=> 2 ADP (R00127, EC 2.7.4.3). Catalysed by adenylate kinase: AK1 (106966316), AK7 (106972178), AK2 (106973171), 106975480, AK5 (106979054), AK4 (106980331), AK8 (106985360); adenylate kinase: AK6 (106977076); adenylate/nucleoside-diphosphate kinase: AK9. Alternatively: Nucleoside triphosphate + AMP <=> NDP + ADP (R00333, EC 2.7.4.10). Catalysed by nucleoside-triphosphate--adenylate kinase: AK3 (106968148).
4) ADP <=> ATP. ATP + NDP <=> ADP + Nucleoside triphosphate (R00331, EC 2.7.4.6). Catalysed by nucleoside-diphosphate kinase: NME7, NME4, NME6, 106986753, 113592408, NME3; adenylate/nucleoside-diphosphate kinase: AK9.

Inositol phosphate metabolism, PI=> PIP2 => Ins(1,4,5)P3 => Ins(1,3,4,5)P4 (module M00130, complete in this genome)
1) 1-Phosphatidyl-D-myo-inositol <=> 1-Phosphatidyl-1D-myo-inositol 4-phosphate. ATP + 1-Phosphatidyl-D-myo-inositol <=> ADP + 1-Phosphatidyl-1D-myo-inositol 4-phosphate (R03361, EC 2.7.1.67). Catalysed by phosphatidylinositol 4-kinase A: PI4KA (106989989); phosphatidylinositol 4-kinase type 2: PI4K2A (106966930), PI4K2B (106975107); phosphatidylinositol 4-kinase B: PI4KB (106979630).
2) 1-Phosphatidyl-1D-myo-inositol 4-phosphate <=> 1-Phosphatidyl-D-myo-inositol 4,5-bisphosphate. ATP + 1-Phosphatidyl-1D-myo-inositol 4-phosphate <=> ADP + 1-Phosphatidyl-D-myo-inositol 4,5-bisphosphate (R03469, EC 2.7.1.68). Catalysed by 1-phosphatidylinositol-4-phosphate 5-kinase: PIP5K1B (106968162), PIP5K1A (106979654), PIP5K1C (106982132); phosphatidylinositol-4-phosphate 5-kinase-like protein 1: PIP5KL1 (106966315).
3) 1-Phosphatidyl-D-myo-inositol 4,5-bisphosphate <=> D-myo-Inositol 1,4,5-trisphosphate. 1-Phosphatidyl-D-myo-inositol 4,5-bisphosphate + H2O <=> D-myo-Inositol 1,4,5-trisphosphate + 1,2-Diacyl-sn-glycerol (R03435, EC 3.1.4.11). Catalysed by phosphatidylinositol phospholipase C, gamma-1: PLCG1 (106974495); phosphatidylinositol phospholipase C, delta: PLCD1 (106966690), PLCD4 (106970106), PLCD3 (106988142); phosphatidylinositol phospholipase C, beta: PLCB2 (106968579), PLCB4 (106976431), PLCB1 (106976432), PLCB3 (106981698); phosphatidylinositol phospholipase C, gamma-2: PLCG2 (106984018); phosphatidylinositol phospholipase C, epsilon: PLCE1 (106965849); phosphatidylinositol phospholipase C, zeta: PLCZ1 (106977172); phosphatidylinositol phospholipase C, eta: PLCH1 (106974864), PLCH2 (106984646).
4) D-myo-Inositol 1,4,5-trisphosphate <=> 1D-myo-Inositol 1,3,4,5-tetrakisphosphate. ATP + D-myo-Inositol 1,4,5-trisphosphate <=> ADP + 1D-myo-Inositol 1,3,4,5-tetrakisphosphate (R03433, EC 2.7.1.127). Catalysed by 1D-myo-inositol-triphosphate 3-kinase: ITPKA (106968586), ITPKB (106968625), ITPKC (106979611).

Inositol phosphate metabolism, Ins(1,3,4,5)P4 => Ins(1,3,4)P3 => myo-inositol (module M00131, complete in this genome)
1) 1D-myo-Inositol 1,3,4,5-tetrakisphosphate <=> 1D-myo-Inositol 1,3,4-trisphosphate. 1D-myo-Inositol 1,3,4,5-tetrakisphosphate + H2O <=> 1D-myo-Inositol 1,3,4-trisphosphate + Orthophosphate (R03430, EC 3.1.3.56). Catalysed by inositol polyphosphate 5-phosphatase INPP5A: INPP5A (113600366); inositol polyphosphate 5-phosphatase INPP5J/K: INPP5K (106983189), INPP5J (106983314).
2) 1D-myo-Inositol 1,3,4-trisphosphate <=> D-myo-Inositol 3,4-bisphosphate. 1D-myo-Inositol 1,3,4-trisphosphate + H2O <=> D-myo-Inositol 3,4-bisphosphate + Orthophosphate (R03427, EC 3.1.3.57). Catalysed by inositol polyphosphate 1-phosphatase: INPP1 (106979728).
3) D-myo-Inositol 3,4-bisphosphate <=> 1D-myo-Inositol 3-phosphate. D-myo-Inositol 3,4-bisphosphate + H2O <=> 1D-myo-Inositol 3-phosphate + Orthophosphate (R04372, EC 3.1.3.66). Catalysed by inositol polyphosphate-4-phosphatase: INPP4A (106968725), INPP4B (106983487).
4) 1D-myo-Inositol 3-phosphate <=> myo-Inositol. 1D-myo-Inositol 3-phosphate + H2O <=> myo-Inositol + Orthophosphate (R01187, EC 3.1.3.25). Catalysed by myo-inositol-1(or 4)-monophosphatase: IMPA2 (106981469), IMPA1 (106982507).

Glycosaminoglycan biosynthesis, linkage tetrasaccharide (module M00057, complete in this genome)
1) [Protein]-L-serine <=> (Xyl)1 (Ser)1. UDP-D-xylose + [Protein]-L-serine <=> UDP + G00154 (R05925, EC 2.4.2.26). Catalysed by protein xylosyltransferase: XYLT1 (106970469), XYLT2 (106985169).
2) (Xyl)1 (Ser)1 <=> (Gal)1 (Xyl)1 (Ser)1. UDP-D-galactose + G00154 <=> UDP + G00155 (R05926, EC 2.4.1.133). Catalysed by xylosylprotein 4-beta-galactosyltransferase: B4GALT7 (106970084).
3) (Gal)1 (Xyl)1 (Ser)1 <=> (Gal)2 (Xyl)1 (Ser)1. UDP-D-galactose + G00155 <=> UDP + G00156 (R05927, EC 2.4.1.134). Catalysed by galactosylxylosylprotein 3-beta-galactosyltransferase: 106978137, B3GALT6 (113599162).
4) (Gal)2 (Xyl)1 (Ser)1 <=> (Gal)2 (GlcA)1 (Xyl)1 (Ser)1. UDP-D-glucuronate + G00156 <=> UDP + G00157 (R05928, EC 2.4.1.135). Catalysed by galactosylgalactosylxylosylprotein 3-beta-glucuronosyltransferase 3: B3GAT3 (106981737).

Melatonin biosynthesis, animals, tryptophan => serotonin => melatonin (module M00037, complete in this genome)
1) L-Tryptophan <=> 5-Hydroxy-L-tryptophan. Tetrahydrobiopterin + L-Tryptophan + Oxygen <=> 5-Hydroxy-L-tryptophan + Dihydrobiopterin + H2O (R01814, EC 1.14.16.4). Catalysed by tryptophan 5-monooxygenase: TPH2 (106967384), TPH1 (106977480).
2) 5-Hydroxy-L-tryptophan <=> Serotonin. 5-Hydroxy-L-tryptophan <=> Serotonin + CO2 (R02701, EC 4.1.1.28). Catalysed by aromatic-L-amino-acid/L-tryptophan decarboxylase: DDC.
3) Serotonin <=> N-Acetylserotonin. Acetyl-CoA + Serotonin <=> CoA + N-Acetylserotonin (R02911, EC 2.3.1.87). Catalysed by arylalkylamine N-acetyltransferase: AANAT (113596985).
4) N-Acetylserotonin <=> Melatonin. S-Adenosyl-L-methionine + N-Acetylserotonin <=> S-Adenosyl-L-homocysteine + Melatonin (R03130, EC 2.1.1.4). Catalysed by acetylserotonin O-methyltransferase: ASMT (106982046).

Histidine degradation, histidine => N-formiminoglutamate => glutamate (module M00045, complete in this genome)
1) L-Histidine <=> Urocanate. L-Histidine <=> Urocanate + Ammonia (R01168, EC 4.3.1.3). Catalysed by histidine ammonia-lyase: HAL (106973407).
2) Urocanate <=> 4-Imidazolone-5-propanoate. 4-Imidazolone-5-propanoate <=> Urocanate + H2O (R02914, EC 4.2.1.49). Catalysed by urocanate hydratase: UROC1 (106984983).
3) 4-Imidazolone-5-propanoate <=> N-Formimino-L-glutamate. 4-Imidazolone-5-propanoate + H2O <=> N-Formimino-L-glutamate (R02288, EC 3.5.2.7). Catalysed by imidazolonepropionase: AMDHD1 (106973405).
4) N-Formimino-L-glutamate <=> N-Formyl-L-glutamate. Reaction R02286. No gene is listed for this step.
5) N-Formyl-L-glutamate <=> L-Glutamate. Reaction R00525. No gene is listed for this step.
- Alternative to steps 4-5: N-Formimino-L-glutamate <=> L-Glutamate. 5-Formiminotetrahydrofolate + L-Glutamate <=> Tetrahydrofolate + N-Formimino-L-glutamate (R02287, EC 2.1.2.5). Catalysed by glutamate formiminotransferase / formiminotetrahydrofolate cyclodeaminase: FTCD (106987518).

Glycine cleavage system (module M00621, complete in this genome)
1) Glycine + Lipoylprotein <=> [Protein]-S8-aminomethyldihydrolipoyllysine + CO2 (R03425, EC 1.4.4.2). Catalysed by glycine cleavage system P protein (glycine dehydrogenase): GLDC (106985302).
2) [Protein]-S8-aminomethyldihydrolipoyllysine + Tetrahydrofolate <=> Dihydrolipoylprotein + 5,10-Methylenetetrahydrofolate + Ammonia (R04125, EC 2.1.2.10). Catalysed by glycine cleavage system T protein (aminomethyltransferase): AMT (106979240).
3) Dihydrolipoylprotein <=> Lipoylprotein. Dihydrolipoylprotein + NAD+ <=> Lipoylprotein + NADH + H+ (R03815, EC 1.8.1.4). Catalysed by dihydrolipoyl dehydrogenase: DLD.
4) From the substrate of step 2: Glycine + Tetrahydrofolate <=> Ammonia + 5,10-Methylenetetrahydrofolate. Glycine + Tetrahydrofolate + NAD+ <=> 5,10-Methylenetetrahydrofolate + Ammonia + CO2 + NADH + H+ (R01221, EC 1.4.1.27). Catalysed by glycine cleavage system P protein (glycine dehydrogenase): GLDC; dihydrolipoyl dehydrogenase: DLD; glycine cleavage system T protein (aminomethyltransferase): AMT; glycine cleavage system H protein: GCSH (106984005), 106988727.

Galactose degradation, Leloir pathway, galactose => alpha-D-glucose-1P (module M00632, complete in this genome)
1) D-Galactose <=> alpha-D-Galactose (R10619, EC 5.1.3.3). Catalysed by aldose 1-epimerase: GALM (106978980).
2) alpha-D-Galactose <=> alpha-D-Galactose 1-phosphate. ATP + alpha-D-Galactose <=> ADP + alpha-D-Galactose 1-phosphate (R01092, EC 2.7.1.6). Catalysed by galactokinase: GALK1 (106987746).
3) alpha-D-Galactose 1-phosphate + UDP-glucose <=> UDP-alpha-D-galactose + D-Glucose 1-phosphate. UDP-glucose + alpha-D-Galactose 1-phosphate <=> D-Glucose 1-phosphate + UDP-alpha-D-galactose (R00955, EC 2.7.7.12). Catalysed by UDPglucose--hexose-1-phosphate uridylyltransferase: GALT (106975706).
4) UDP-alpha-D-galactose <=> UDP-glucose. UDP-glucose <=> UDP-alpha-D-galactose (R00291, EC 5.1.3.2). Catalysed by UDP-glucose 4-epimerase: GALE (106977640).

Sulfoglycolipids biosynthesis, ceramide/1-alkyl-2-acylglycerol => sulfatide/seminolipid (module M00067, complete in this genome)
1) N-Acylsphingosine <=> Galactosylceramide. UDP-alpha-D-galactose + N-Acylsphingosine <=> UDP + Galactosylceramide (R01500, EC 2.4.1.47). Catalysed by ceramide galactosyltransferase: UGT8 (106977315).
2) Galactosylceramide <=> Sulfatide. 3'-Phosphoadenylyl sulfate + Galactosylceramide <=> Adenosine 3',5'-bisphosphate + Sulfatide (R04017, EC 2.8.2.11). Catalysed by galactosylceramide sulfotransferase: GAL3ST1 (106983278).
3) New starting compound: 1-Alkyl-2-acylglycerol <=> Galactosyl-1-alkyl-2-acylglycerol. 1-Alkyl-2-acylglycerol + UDP-alpha-D-galactose <=> Galactosyl-1-alkyl-2-acylglycerol + UDP (R10804, EC 2.4.1.47). Catalysed by ceramide galactosyltransferase: UGT8.
4) Galactosyl-1-alkyl-2-acylglycerol <=> Seminolipid. 3'-Phosphoadenylyl sulfate + Galactosyl-1-alkyl-2-acylglycerol <=> Adenosine 3',5'-bisphosphate + Seminolipid (R10805, EC 2.8.2.11). Catalysed by galactosylceramide sulfotransferase: GAL3ST1.

Dermatan sulfate degradation (module M00076, complete in this genome)
1) Dermatan sulfate <=> (GalNAc)2 (GlcA)1 (LIdoA)1 (S)3. Reaction R07820. No gene is listed for this step.
2) (GalNAc)2 (GlcA)1 (LIdoA)1 (S)3 <=> (GalNAc)2 (GlcA)1 (LIdoA)1 (S)2. G13041 + H2O <=> G13042 + Sulfate (R07821, EC 3.1.6.13). Catalysed by iduronate 2-sulfatase: IDS.
3) (GalNAc)2 (GlcA)1 (LIdoA)1 (S)2 <=> (GalNAc)2 (GlcA)1 (S)2. G13042 + H2O <=> G12336 + L-Iduronic acid (R07822, EC 3.2.1.76). Catalysed by L-iduronidase: IDUA.
4) (GalNAc)2 (GlcA)1 (S)2 <=> (GalNAc)2 (GlcA)1 (S)1. G12336 + H2O <=> G13043 + Sulfate (R07823, EC 3.1.6.12). Catalysed by arylsulfatase B: ARSB (106974796).
5) (GalNAc)2 (GlcA)1 (S)1 <=> DWA-2. G13043 + H2O <=> DWA-2 + N-Acetylgalactosamine (R07824, EC 3.2.1.35). Catalysed by hyaluronoglucosaminidase: SPAM1 (106970630), HYAL4 (106970631), 106970632, HYAL3 (106979259), HYAL2 (106979262).

Fatty acid biosynthesis, initiation (module M00082, complete in this genome)
1) Acetyl-CoA <=> Malonyl-CoA. ATP + Acetyl-CoA + HCO3- <=> ADP + Orthophosphate + Malonyl-CoA (R00742, EC 6.4.1.2). Catalysed by acetyl-CoA carboxylase / biotin carboxylase 2: ACACB (106979653); acetyl-CoA carboxylase / biotin carboxylase 1: ACACA (106980419).
2) Malonyl-CoA <=> Malonyl-[acyl-carrier protein]. Malonyl-CoA + Acyl-carrier protein <=> CoA + Malonyl-[acyl-carrier protein] (R01626, EC 2.3.1.39, 2.3.1.85). Catalysed by [acyl-carrier-protein] S-malonyltransferase: MCAT (106967298); fatty acid synthase, animal type: FASN.
3) From the substrate of step 1: Acetyl-CoA <=> Acetyl-[acyl-carrier protein]. Acetyl-CoA + Acyl-carrier protein <=> CoA + Acetyl-[acyl-carrier protein] (R01624, EC 2.3.1.85). Catalysed by fatty acid synthase, animal type: FASN.
4) Acetyl-[acyl-carrier protein] + Malonyl-[acyl-carrier protein] <=> Acetoacetyl-[acp]. Reaction R04355 (FASN, OXSM), as in step 1 of module M00083.

Triacylglycerol biosynthesis (module M00089, complete in this genome)
1) sn-Glycerol 3-phosphate <=> 1-Acyl-sn-glycerol 3-phosphate. sn-Glycerol 3-phosphate + Acyl-CoA <=> 1-Acyl-sn-glycerol 3-phosphate + CoA (R00851, EC 2.3.1.15). Catalysed by glycerol-3-phosphate O-acyltransferase 1/2: GPAT2 (106976044), GPAM (106984760); glycerol-3-phosphate O-acyltransferase 3/4: GPAT4 (106978360), GPAT3 (106987084).
2) 1-Acyl-sn-glycerol 3-phosphate <=> Phosphatidate. Phosphatidate + CoA <=> 1-Acyl-sn-glycerol 3-phosphate + Acyl-CoA (R02241, EC 2.3.1.51). Catalysed by lysophosphatidate acyltransferase: AGPAT1 (106983492), AGPAT2 (106989564); lysocardiolipin and lysophospholipid acyltransferase: LCLAT1 (106967884); lysophospholipid acyltransferase 1/2: MBOAT2 (106982952), MBOAT1 (106987606); lysophosphatidic acid acyltransferase / lysophosphatidylinositol acyltransferase: AGPAT4 (106985035), AGPAT3 (106985654); lysophosphatidiate acyltransferase: AGPAT5 (106981987).
3) Phosphatidate <=> 1,2-Diacyl-sn-glycerol. Phosphatidate + H2O <=> 1,2-Diacyl-sn-glycerol + Orthophosphate (R02239, EC 3.1.3.4). Catalysed by phospholipid phosphatase: PLPP3 (106975062), PLPP2 (106978113), PLPP1 (106987316); phosphatidate phosphatase LPIN: LPIN3 (106974494), LPIN1 (106977267), LPIN2 (106986074).
4) 1,2-Diacyl-sn-glycerol <=> Triacylglycerol. Triacylglycerol + CoA <=> 1,2-Diacyl-sn-glycerol + Acyl-CoA (R02251, EC 2.3.1.20). Catalysed by diacylglycerol O-acyltransferase 1: DGAT1 (106979135); diacylglycerol O-acyltransferase 2: DGAT2 (106976464); 2-acylglycerol O-acyltransferase 3: MOGAT3 (106988105).

UDP-GlcNAc biosynthesis, eukaryotes, Fru-6P => UDP-GlcNAc (module M00892, complete in this genome)
1) D-Fructose 6-phosphate <=> D-Glucosamine 6-phosphate. L-Glutamine + D-Fructose 6-phosphate <=> L-Glutamate + D-Glucosamine 6-phosphate (R00768, EC 2.6.1.16). Catalysed by glutamine---fructose-6-phosphate transaminase (isomerizing): GFPT1 (106967754), GFPT2 (106969929).
2) D-Glucosamine 6-phosphate <=> N-Acetyl-D-glucosamine 6-phosphate. Acetyl-CoA + D-Glucosamine 6-phosphate <=> CoA + N-Acetyl-D-glucosamine 6-phosphate (R02058, EC 2.3.1.4). Catalysed by glucosamine-phosphate N-acetyltransferase: GNPNAT1 (106981953).
3) N-Acetyl-D-glucosamine 6-phosphate <=> N-Acetyl-alpha-D-glucosamine 1-phosphate (R08193, EC 5.4.2.3). Catalysed by phosphoacetylglucosamine mutase: PGM3 (106970154).
4) N-Acetyl-alpha-D-glucosamine 1-phosphate <=> UDP-N-acetyl-alpha-D-glucosamine. UTP + N-Acetyl-alpha-D-glucosamine 1-phosphate <=> Diphosphate + UDP-N-acetyl-alpha-D-glucosamine (R00416, EC 2.7.7.23). Catalysed by UDP-N-acetylglucosamine/UDP-N-acetylgalactosamine diphosphorylase: UAP1 (106986770), UAP1L1 (106989481).

Proline metabolism (module M00972, complete in this genome)
1) L-Ornithine <=> L-Glutamate 5-semialdehyde. L-Ornithine + 2-Oxoglutarate <=> L-Glutamate 5-semialdehyde + L-Glutamate (R00667, EC 2.6.1.13). Catalysed by ornithine--oxo-acid transaminase: OAT (106971730).
2) L-Glutamate 5-semialdehyde <=> (S)-1-Pyrroline-5-carboxylate. L-Glutamate 5-semialdehyde <=> (S)-1-Pyrroline-5-carboxylate + H2O (R03314). Non-enzymatic.
3) (S)-1-Pyrroline-5-carboxylate <=> L-Proline. L-Proline + NAD+ <=> (S)-1-Pyrroline-5-carboxylate + NADH + H+ (R01248, EC 1.5.1.2). Catalysed by pyrroline-5-carboxylate reductase: PYCR2 (106968592), PYCR3 (106970332), PYCR1 (106986307). Alternatively: L-Proline + NADP+ <=> (S)-1-Pyrroline-5-carboxylate + NADPH + H+ (R01251, EC 1.5.1.2). Catalysed by pyrroline-5-carboxylate reductase: PYCR2, PYCR3, PYCR1.
4) L-Proline <=> (S)-1-Pyrroline-5-carboxylate. L-Proline + Quinone <=> (S)-1-Pyrroline-5-carboxylate + Hydroquinone (R01253, EC 1.5.5.2). Catalysed by proline dehydrogenase: PRODH (106983615).

GPI-anchor remodeling (module M00983, complete in this genome)
1) C22970 <=> C22971. C22970 + H2O <=> C22971 + Hexadecanoic acid (R13398, EC 3.-.-.-). Catalysed by GPI inositol-deacylase: PGAP1 (106979969).
2) C22971 <=> C22963. C22971 + H2O <=> C22963 + Ethanolamine phosphate (R13399, EC 3.1.-.-). Catalysed by ethanolamine phosphate phosphodiesterase: MPPE1 (106981472).
3) C22963 <=> C22964. C22963 + H2O <=> C22964 + Unsaturated fatty acid (R13394, EC 3.1.1.-). Catalysed by post-GPI attachment to proteins factor 3: PGAP3 (106980463).
4) C22964 <=> C22965. C22964 + Stearoyl-CoA <=> C22965 + CoA (R13396, EC 2.3.1.-). Catalysed by post-GPI attachment to proteins factor 2: PGAP2 (106966012).

Serine biosynthesis, glycerate-3P => serine (module M00020, complete in this genome)
1) 3-Phospho-D-glycerate <=> 3-Phosphonooxypyruvate. 3-Phospho-D-glycerate + NAD+ <=> 3-Phosphonooxypyruvate + NADH + H+ (R01513, EC 1.1.1.95). Catalysed by D-3-phosphoglycerate dehydrogenase / 2-oxoglutarate reductase: PHGDH (106978498).
2) 3-Phosphonooxypyruvate <=> O-Phospho-L-serine. O-Phospho-L-serine + 2-Oxoglutarate <=> 3-Phosphonooxypyruvate + L-Glutamate (R04173, EC 2.6.1.52). Catalysed by phosphoserine aminotransferase: PSAT1 (106975319).
3) O-Phospho-L-serine <=> L-Serine. O-Phospho-L-serine + H2O <=> L-Serine + Orthophosphate (R00582, EC 3.1.3.3). Catalysed by phosphoserine phosphatase: PSPH (106972853).

GABA (gamma-Aminobutyrate) shunt (module M00027, complete in this genome)
1) L-Glutamate <=> 4-Aminobutanoate. L-Glutamate <=> 4-Aminobutanoate + CO2 (R00261, EC 4.1.1.15). Catalysed by glutamate decarboxylase: 106986993, GAD2 (106987549), GAD1 (106987785).
2) 4-Aminobutanoate <=> Succinate semialdehyde. 4-Aminobutanoate + 2-Oxoglutarate <=> Succinate semialdehyde + L-Glutamate (R01648, EC 2.6.1.19). Catalysed by 4-aminobutyrate aminotransferase / (S)-3-amino-2-methylpropionate transaminase: ABAT (106971790).
3) Succinate semialdehyde <=> Succinate. Succinate semialdehyde + NAD+ + H2O <=> Succinate + NADH + H+ (R00713, EC 1.2.1.24). Catalysed by succinate-semialdehyde dehydrogenase: ALDH5A1 (106968435).

C10-C20 isoprenoid biosynthesis, non-plant eukaryotes (module M00367, complete in this genome)
1) Dimethylallyl diphosphate + Isopentenyl diphosphate <=> Geranyl diphosphate. Dimethylallyl diphosphate + Isopentenyl diphosphate <=> Diphosphate + Geranyl diphosphate (R01658, EC 2.5.1.1). Catalysed by farnesyl diphosphate synthase: FDPS (106981517); geranylgeranyl diphosphate synthase, type III: GGPS1 (106982555).
2) Geranyl diphosphate + Isopentenyl diphosphate <=> trans,trans-Farnesyl diphosphate. Geranyl diphosphate + Isopentenyl diphosphate <=> Diphosphate + trans,trans-Farnesyl diphosphate (R02003, EC 2.5.1.10). Catalysed by farnesyl diphosphate synthase: FDPS; geranylgeranyl diphosphate synthase, type III: GGPS1.
3) trans,trans-Farnesyl diphosphate + Isopentenyl diphosphate <=> Geranylgeranyl diphosphate. trans,trans-Farnesyl diphosphate + Isopentenyl diphosphate <=> Diphosphate + Geranylgeranyl diphosphate (R02061, EC 2.5.1.29). Catalysed by geranylgeranyl diphosphate synthase, type III: GGPS1.

Glycosaminoglycan biosynthesis, chondroitin sulfate backbone (module M00058, complete in this genome)
1) (Gal)2 (GlcA)1 (Xyl)1 (Ser)1 <=> (Gal)2 (GalNAc)1 (GlcA)1 (Xyl)1 (Ser)1. UDP-N-acetyl-D-galactosamine + G00157 <=> UDP + G00158 (R05929, EC 2.4.1.174). Catalysed by chondroitin sulfate N-acetylgalactosaminyltransferase 1/2: CSGALNACT2 (106972130), CSGALNACT1 (106978257).
2) (Gal)2 (GalNAc)1 (GlcA)1 (Xyl)1 (Ser)1 <=> (Gal)2 (GalNAc)1 (GlcA)2 (Xyl)1 (Ser)1. UDP-D-glucuronate + G00158 <=> UDP + G00159 (R05931, EC 2.4.1.226). Catalysed by chondroitin polymerizing factor: CHPF (106970041); chondroitin polymerizing factor 2: CHPF2 (106969568); chondroitin sulfate synthase: CHSY3 (106970692), CHSY1 (106972094).
3) (Gal)2 (GalNAc)1 (GlcA)2 (Xyl)1 (Ser)1 <=> (Gal)2 (GalNAc)2 (GlcA)2 (Xyl)1 (Ser)1. UDP-N-acetyl-D-galactosamine + G00159 <=> UDP + G00160 (R05932, EC 2.4.1.175). Catalysed by chondroitin polymerizing factor: CHPF; chondroitin sulfate synthase: CHSY3, CHSY1.

Glycosaminoglycan biosynthesis, heparan sulfate backbone (module M00059, complete in this genome)
1) (Gal)2 (GlcA)1 (Xyl)1 (Ser)1 <=> (Gal)2 (GlcA)1 (GlcNAc)1 (Xyl)1 (Ser)1. UDP-N-acetyl-D-glucosamine + G00157 <=> UDP + G00162 (R05930, EC 2.4.1.223). Catalysed by alpha-1,4-N-acetylglucosaminyltransferase EXTL2: EXTL2 (106976417); alpha-1,4-N-acetylglucosaminyltransferase EXTL3: EXTL3 (106983017).
2) (Gal)2 (GlcA)1 (GlcNAc)1 (Xyl)1 (Ser)1 <=> (Gal)2 (GlcA)2 (GlcNAc)1 (Xyl)1 (Ser)1. UDP-D-glucuronate + G00162 <=> UDP + G00163 (R05935, EC 2.4.1.225). Catalysed by glucuronyl/N-acetylglucosaminyl transferase EXT1: EXT1 (106975536); glucuronyl/N-acetylglucosaminyl transferase EXT2: EXT2 (106978049).
3) (Gal)2 (GlcA)2 (GlcNAc)1 (Xyl)1 (Ser)1 <=> (Gal)2 (GlcA)2 (GlcNAc)2 (Xyl)1 (Ser)1. UDP-N-acetyl-D-glucosamine + G00163 <=> UDP + G00164 (R05936, EC 2.4.1.224). Catalysed by alpha-1,4-N-acetylglucosaminyltransferase EXTL1: EXTL1 (106977618); alpha-1,4-N-acetylglucosaminyltransferase EXTL3: EXTL3.

Creatine pathway (module M00047, complete in this genome)
1) L-Arginine <=> Guanidinoacetate. L-Arginine + Glycine <=> L-Ornithine + Guanidinoacetate (R00565, EC 2.1.4.1). Catalysed by glycine amidinotransferase: GATM (106986286).
2) Guanidinoacetate <=> Creatine. S-Adenosyl-L-methionine + Guanidinoacetate <=> S-Adenosyl-L-homocysteine + Creatine (R01883, EC 2.1.1.2). Catalysed by guanidinoacetate N-methyltransferase: GAMT (106983718).
3) Creatine <=> Phosphocreatine. ATP + Creatine <=> ADP + Phosphocreatine (R01881, EC 2.7.3.2). Catalysed by creatine kinase: CKMT2 (106967947), 106968486, CKB (106975960); creatine kinase M-type: CKM (106973648).
4) Phosphocreatine <=> Creatinine. Phosphocreatine <=> Creatinine + Orthophosphate (R07420). Non-enzymatic.

Conjugated bile acid biosynthesis, cholate => taurocholate/glycocholate (module M00106, complete in this genome)
1) Cholic acid <=> Choloyl-CoA. ATP + Cholic acid + CoA <=> AMP + Diphosphate + Choloyl-CoA (R02794, EC 6.2.1.7). Catalysed by solute carrier family 27 (fatty acid transporter), member 5: SLC27A5 (106987933).
2) Choloyl-CoA <=> Taurocholate. Choloyl-CoA + Taurine <=> CoA + Taurocholate (R03720, EC 2.3.1.65). Catalysed by bile acid-CoA:amino acid N-acyltransferase: 106972069, 106972070.
3) From the product of step 1: Choloyl-CoA <=> Glycocholate. Choloyl-CoA + Glycine <=> CoA + Glycocholate (R03718, EC 2.3.1.65). Catalysed by bile acid-CoA:amino acid N-acyltransferase: 106972069, 106972070.

Proline biosynthesis, glutamate => proline (module M00015, complete in this genome)
1) L-Glutamate <=> L-Glutamyl 5-phosphate. ATP + L-Glutamate <=> ADP + L-Glutamyl 5-phosphate (R00239, EC 2.7.2.11). Catalysed by delta-1-pyrroline-5-carboxylate synthetase: ALDH18A1 (106984803).
2) L-Glutamyl 5-phosphate <=> L-Glutamate 5-semialdehyde. L-Glutamate 5-semialdehyde + Orthophosphate + NADP+ <=> L-Glutamyl 5-phosphate + NADPH + H+ (R03313, EC 1.2.1.41). Catalysed by delta-1-pyrroline-5-carboxylate synthetase: ALDH18A1.
3) L-Glutamate 5-semialdehyde <=> (S)-1-Pyrroline-5-carboxylate. L-Glutamate 5-semialdehyde <=> (S)-1-Pyrroline-5-carboxylate + H2O (R03314). Non-enzymatic.
4) (S)-1-Pyrroline-5-carboxylate <=> L-Proline. Reaction R01251 (PYCR2, PYCR3, PYCR1), as in step 3 of module M00972.

Acylglycerol degradation (module M00098, complete in this genome)
1) Triacylglycerol <=> 1,2-Diacyl-sn-glycerol. Triacylglycerol + H2O <=> 1,2-Diacyl-sn-glycerol + Fatty acid (R02250, EC 3.1.1.3). Catalysed by bile salt-stimulated lipase: CEL (106985323); patatin-like phospholipase domain-containing protein 3: PNPLA3 (106967279); pancreatic triacylglycerol lipase: PNLIP (106974114); pancreatic lipase-related protein 1: PNLIPRP1 (106974115); pancreatic lipase-related protein 2: 106974106; pancreatic lipase-related protein 3: PNLIPRP3 (106974104); gastric triacylglycerol lipase: 106980965; patatin-like phospholipase domain-containing protein 2: PNPLA2 (106988897); hepatic triacylglycerol lipase: LIPC (106973766); endothelial lipase: LIPG (106974941).
2) 1,2-Diacyl-sn-glycerol <=> 1-Acylglycerol. 1,2-Diacyl-sn-glycerol + H2O <=> 1-Acylglycerol + Fatty acid (R02687, EC 3.1.1.3). Catalysed by bile salt-stimulated lipase: CEL; patatin-like phospholipase domain-containing protein 3: PNPLA3; pancreatic triacylglycerol lipase: PNLIP; pancreatic lipase-related protein 1: PNLIPRP1; pancreatic lipase-related protein 2: 106974106; pancreatic lipase-related protein 3: PNLIPRP3; gastric triacylglycerol lipase: 106980965; patatin-like phospholipase domain-containing protein 2: PNPLA2; hepatic triacylglycerol lipase: LIPC; endothelial lipase: LIPG.
3) 1-Acylglycerol <=> Glycerol. 1-Acylglycerol + H2O <=> Glycerol + Fatty acid (R01351, EC 3.1.1.23). Catalysed by acylglycerol lipase: MGLL (106985735); abhydrolase domain-containing protein 16A: ABHD16A (106983970).

Propanoyl-CoA metabolism, propanoyl-CoA => succinyl-CoA (module M00741, complete in this genome)
1) Propanoyl-CoA <=> (S)-Methylmalonyl-CoA. ATP + Propanoyl-CoA + HCO3- <=> ADP + Orthophosphate + (S)-Methylmalonyl-CoA (R01859, EC 6.4.1.3). Catalysed by propionyl-CoA carboxylase alpha subunit: PCCA (106978322); propionyl-CoA carboxylase beta subunit: PCCB (106976830).
2) (S)-Methylmalonyl-CoA <=> (R)-Methylmalonyl-CoA. (R)-Methylmalonyl-CoA <=> (S)-Methylmalonyl-CoA (R02765, EC 5.1.99.1). Catalysed by methylmalonyl-CoA/ethylmalonyl-CoA epimerase: MCEE (113601909).
3) (R)-Methylmalonyl-CoA <=> Succinyl-CoA (R00833, EC 5.4.99.2). Catalysed by methylmalonyl-CoA mutase: MMUT (106973989).

Betaine biosynthesis, choline => betaine (module M00555, complete in this genome)
1) Choline <=> Betaine aldehyde. Choline + Acceptor <=> Betaine aldehyde + Reduced acceptor (R01025, EC 1.1.99.1). Catalysed by choline dehydrogenase: CHDH (106987035).
2) Betaine aldehyde <=> Betaine. Betaine aldehyde + NAD+ + H2O <=> Betaine + NADH + 2 H+ (R02565, EC 1.2.1.8). Catalysed by aldehyde dehydrogenase family 7 member A1: ALDH7A1. Alternatively: Betaine aldehyde + NADP+ + H2O <=> Betaine + NADPH + 2 H+ (R02566, EC 1.2.1.8). Catalysed by aldehyde dehydrogenase family 7 member A1: ALDH7A1.

Glycosphingolipid biosynthesis, ganglio series, LacCer => GT3 (module M00069, complete in this genome)
1) Lactosylceramide <=> GM3. CMP-N-acetylneuraminate + Lactosylceramide <=> CMP + GM3 (R05937, EC 2.4.3.9). Catalysed by lactosylceramide alpha-2,3-sialyltransferase (sialyltransferase 9): ST3GAL5 (106978128).
2) GM3 <=> GD3. CMP-N-acetylneuraminate + GM3 <=> CMP + GD3 (R05940, EC 2.4.3.8). Catalysed by alpha-N-acetylneuraminate alpha-2,8-sialyltransferase (sialyltransferase 8A): ST8SIA1 (106967976).
3) GD3 <=> GT3. CMP-N-acetylneuraminate + GD3 <=> CMP + GT3 (R05947, EC 2.4.3.8). Catalysed by alpha-N-acetyl-neuraminate alpha-2,8-sialyltransferase (sialyltransferase 8E): ST8SIA5 (106972930); alpha-N-acetylneuraminate alpha-2,8-sialyltransferase (sialyltransferase 8A): ST8SIA1.

Phosphatidylcholine (PC) biosynthesis, choline => PC (module M00090, complete in this genome)
1) Choline <=> Choline phosphate. ATP + Choline <=> ADP + Choline phosphate (R01021, EC 2.7.1.32). Catalysed by choline/ethanolamine kinase: CHKA (106971173), CHKB (106987651).
2) Choline phosphate <=> CDP-choline. CTP + Choline phosphate <=> Diphosphate + CDP-choline (R01890, EC 2.7.7.15). Catalysed by choline-phosphate cytidylyltransferase: PCYT1B (106986811), PCYT1A (106987463).
3) CDP-choline <=> Phosphatidylcholine. CDP-choline + 1,2-Diacyl-sn-glycerol <=> CMP + Phosphatidylcholine (R01321, EC 2.7.8.2). Catalysed by diacylglycerol cholinephosphotransferase: CHPT1 (106971875); choline/ethanolamine phosphotransferase: CEPT1 (106978009).

Phosphatidylcholine (PC) biosynthesis, PE => PC (module M00091, complete in this genome)
1) Phosphatidylethanolamine <=> Phosphatidyl-N-methylethanolamine. S-Adenosyl-L-methionine + Phosphatidylethanolamine <=> S-Adenosyl-L-homocysteine + Phosphatidyl-N-methylethanolamine (R02056, EC 2.1.1.17). Catalysed by phosphatidylethanolamine/phosphatidyl-N-methylethanolamine N-methyltransferase: PEMT (106981385).
2) Phosphatidyl-N-methylethanolamine <=> Phosphatidyl-N-dimethylethanolamine. S-Adenosyl-L-methionine + Phosphatidyl-N-methylethanolamine <=> S-Adenosyl-L-homocysteine + Phosphatidyl-N-dimethylethanolamine (R03424, EC 2.1.1.71). Catalysed by phosphatidylethanolamine/phosphatidyl-N-methylethanolamine N-methyltransferase: PEMT.
3) Phosphatidyl-N-dimethylethanolamine <=> Phosphatidylcholine. S-Adenosyl-L-methionine + Phosphatidyl-N-dimethylethanolamine <=> S-Adenosyl-L-homocysteine + Phosphatidylcholine (R01320, EC 2.1.1.71). Catalysed by phosphatidylethanolamine/phosphatidyl-N-methylethanolamine N-methyltransferase: PEMT.

Phosphatidylethanolamine (PE) biosynthesis, ethanolamine => PE (module M00092, complete in this genome)
1) Ethanolamine <=> Ethanolamine phosphate. ATP + Ethanolamine <=> ADP + Ethanolamine phosphate (R01468, EC 2.7.1.82). Catalysed by ethanolamine kinase: ETNK1 (106967965), ETNK2 (106972901); choline/ethanolamine kinase: CHKA, CHKB.
2) Ethanolamine phosphate <=> CDP-ethanolamine. CTP + Ethanolamine phosphate <=> Diphosphate + CDP-ethanolamine (R02038, EC 2.7.7.14). Catalysed by ethanolamine-phosphate cytidylyltransferase: PCYT2 (106986306).
3) CDP-ethanolamine <=> Phosphatidylethanolamine. CDP-ethanolamine + 1,2-Diacyl-sn-glycerol <=> CMP + Phosphatidylethanolamine (R02057, EC 2.7.8.1). Catalysed by ethanolaminephosphotransferase: SELENOI (106967833); choline/ethanolamine phosphotransferase: CEPT1.

Glycogen biosynthesis, glucose-1P => glycogen/starch (module M00854, complete in this genome)
1) D-Glucose 1-phosphate <=> UDP-glucose. Reaction R00289 (UGP2), as in step 1 of module M00129.
2) UDP-glucose <=> Amylose. UDP-glucose + Amylose <=> UDP + Amylose (R00292, EC 2.4.1.11). Catalysed by glycogen synthase: GYS2 (106967981), GYS1 (106988702); glycogenin: GYG1 (106975172), GYG2 (106982065).
3) From the substrate of step 1: D-Glucose 1-phosphate <=> ADP-glucose. Reaction R00948. No gene is listed for this step.
4) ADP-glucose <=> Amylose. Reaction R02421. No gene is listed for this step.
5) Amylose <=> Starch (R02110, EC 2.4.1.18). Catalysed by 1,4-alpha-glucan branching enzyme: GBE1 (106984278).

Lipoic acid biosynthesis, animals and bacteria, octanoyl-ACP => dihydrolipoyl-H => dihydrolipoyl-E2 (module M00883, complete in this genome)
1) Octanoyl-[acp] <=> [Glycine cleavage system H]-N6-octanoyl-L-lysine. Octanoyl-[acp] + Glycine cleavage system H <=> [Glycine cleavage system H]-N6-octanoyl-L-lysine + Acyl-carrier protein (R12428, EC 2.3.1.181). Catalysed by lipoyl(octanoyl) transferase 2: LIPT2 (106978001).
2) [Glycine cleavage system H]-N6-octanoyl-L-lysine <=> Dihydrolipoylprotein. [Glycine cleavage system H]-N6-octanoyl-L-lysine + [Fe-S] cluster scaffold protein carrying a [4Fe-4S]2+ cluster + 2 S-Adenosyl-L-methionine + 2 Reduced [2Fe-2S] ferredoxin + 8 H+ <=> Dihydrolipoylprotein + [Fe-S] cluster scaffold protein + 2 Hydrogen sulfide + 4 Fe2+ + 2 L-Methionine + 2 5'-Deoxyadenosine + 2 Oxidized [2Fe-2S] ferredoxin (R12424, EC 2.8.1.8). Catalysed by lipoyl synthase: LIAS (106985076).
3) Dihydrolipoylprotein <=> Enzyme N6-(dihydrolipoyl)lysine. Dihydrolipoylprotein + Lipoyl-carrier protein E2 <=> Glycine cleavage system H + Enzyme N6-(dihydrolipoyl)lysine (R12432, EC 2.3.1.204). Catalysed by lipoyltransferase 1: LIPT1 (106968728).

Betaine metabolism, animals, betaine => glycine (module M00974, complete in this genome)
1) Betaine <=> N,N-Dimethylglycine. Betaine + L-Homocysteine <=> N,N-Dimethylglycine + L-Methionine (R02821, EC 2.1.1.5). Catalysed by betaine-homocysteine S-methyltransferase: BHMT (106974816).
